Cell Envelope Biosynthesis, Cellulose Metabolism in an organism or community that the file does not name
Subsystem of lane121s003955_bin.1.s (franciscozorrilla/soil_auxo), a genome-scale metabolic model of an organism or community that the file does not name. It holds 3 reactions.
The model file names no subsystems; reactions are grouped by the subsystem or pathway that their identifiers have in BiGG, VMH, KEGG or MetaCyc, so a group may be only a fragment of its pathway.

1. Cellulose synthase  UDP forming (CELLS)
   H2O [cytosol] + 4 UDPglucose [cytosol] => Cellulose (n=4 repeating units) [periplasm] + 4 H+ [cytosol] + 4 UDP [cytosol]

2. Endo 1 4 D glucanase cellolose (CELASEpp)
   Cellulose (n=4 repeating units) + H2O => 2 Cellobiose  (periplasm)

3. Beta glucosidase  periplasmic (BGLApp)
   Cellobiose + H2O => 2 D-Glucose  (periplasm)